Aquifex aeolicus VF5 (ModelSEED/ProjectNotebooks): Purine metabolism
Organism: Aquifex aeolicus VF5
40 reactions and 26 genes.
The model file names no subsystems; reactions are grouped by the subsystem or pathway that their identifiers have in BiGG, VMH, KEGG or MetaCyc, so a group may be only a fragment of its pathway.

reaction | equation | compartment | EC | gene rule | PMID
GMP:pyrophosphate phosphoribosyltransferase | PRPP + Guanine => PPi + GMP | cytosol | 2.4.2.22, 2.4.2.7, 2.4.2.8 | peg_396 | -
ATP:(d)GMP phosphotransferase | ATP + GMP <=> ADP + GDP | cytosol | 2.7.4.8 | peg_146 | -
5-Phosphoribosylamine:pyrophosphate phosphoribosyltransferase | PRPP + L-Glutamine + H2O => 5-Phosphoribosylamine + L-Glutamate + PPi | cytosol | 2.4.2.14 | peg_815 | -
5-Phospho-D-ribosylamine:glycine ligase (ADP-forming) | 5-Phosphoribosylamine + ATP + Glycine => ADP + GAR + Phosphate + H+ | cytosol | 6.3.4.13 | peg_525 | -
10-Formyltetrahydrofolate:5'-phosphoribosylglycinamide | 10-Formyltetrahydrofolate + GAR <=> Tetrahydrofolate + N-Formyl-GAR + H+ | cytosol | 2.1.2.2 | peg_599 | -
10-Formyltetrahydrofolate:5'-phosphoribosyl-5-amino-4- | AICAR + 10-Formyltetrahydrofolate <=> FAICAR + Tetrahydrofolate | cytosol | 2.1.2.3 | peg_1359 | -
IMP 1,2-hydrolase (decyclizing) | IMP + H2O <=> FAICAR | cytosol | 2.1.2.3, 3.5.4.10 | peg_1359 | -
5'-Phosphoribosylformylglycinamide:L-glutamine amido-ligase | ATP + L-Glutamine + H2O + N-Formyl-GAR => ADP + 5'-Phosphoribosylformylglycinamidine + L-Glutamate + Phosphate + H+ | cytosol | 6.3.5.3 | peg_1273 and peg_652 and peg_768 | -
2-(Formamido)-N1-(5-phosphoribosyl)acetamidine cyclo-ligase | 5'-Phosphoribosylformylglycinamidine + ATP <=> ADP + AIR + Phosphate + H+ | cytosol | 6.3.3.1 | peg_544 | -
Guanosine 5'-triphosphate pyrophosphohydrolase | GTP + H2O => PPi + GMP | cytosol | 3.6.1.19, 3.6.1.8 | peg_248 | -
ATP:GTP 3'-pyrophosphotransferase | GTP + ATP <=> AMP + Guanosine 5'-triphosphate,3'-diphosphate | cytosol | 2.7.6.5 | peg_588 | -
2'-Deoxyinosine-5'-triphosphate pyrophosphohydrolase | dITP + H2O => dIMP + PPi | cytosol | 3.6.1.-, 3.6.1.19 | peg_248 | -
ATP:nucleoside-diphosphate phosphatransferase | ATP + IDP <=> ADP + ITP | cytosol | 2.7.4.6 | peg_1108 | -
Inosine 5'-triphosphate pyrophosphohydrolase | ITP + H2O => PPi + IMP | cytosol | 3.6.1.-, 3.6.1.19, 3.6.1.8 | peg_248 | -
IMP:NAD+ oxidoreductase | NAD + IMP + H2O <=> XMP + NADH + H+ | cytosol | 1.1.1.205 | peg_1404 | -
Xanthosine-5'-phosphate:L-glutamine amido-ligase (AMP-forming) | XMP + ATP + L-Glutamine + H2O => L-Glutamate + PPi + AMP + GMP + H+ | cytosol | 6.3.5.2 | peg_176 | -
IMP:L-aspartate ligase (GDP-forming) | GTP + IMP + L-Aspartate => Phosphate + GDP + Adenylosuccinate + 2 H+ | cytosol | 6.3.4.4 | peg_900 | -
N6-(1,2-Dicarboxyethyl)AMP AMP-lyase | Adenylosuccinate <=> AMP + Fumarate | cytosol | 4.3.2.2 | peg_431 | -
1-(5'-Phosphoribosyl)-5-amino-4-(N-succinocarboxamide)-imidazole | SAICAR <=> AICAR + Fumarate | cytosol | 4.3.2.2 | peg_431 | -
1-(5-Phospho-D-ribosyl)-5-amino-4-imidazolecarboxylate carboxy-lyase | 5'-Phosphoribosyl-4-carboxy-5-aminoimidazole + H+ => AIR + CO2 | cytosol | 4.1.1.21 | peg_183 or peg_818 | -
ADPribose ribophosphohydrolase | ADPribose + H2O => ribose-5-phosphate + AMP | cytosol | 3.6.1.-, 3.6.1.13, 3.6.1.21 | peg_1015 | -
ATP:sulfate adenylyltransferase | Sulfate + ATP + H+ <=> PPi + APS | cytosol | 2.7.7.4 | peg_752 | -
ATP:adenylylsulfate 3'-phosphotransferase | APS + ATP <=> ADP + 3-phosphoadenylylsulfate | cytosol | 2.7.1.25 | peg_752 | -
IMP:pyrophosphate phosphoribosyltransferase | PRPP + HYXN => PPi + IMP | cytosol | 2.4.2.8 | peg_396 | -
Ribonucleotide reductase: GDP | trdrd + GDP => trdox + dGDP + H2O | cytosol | 1.17.4.1 | peg_1055 or peg_77 | -
ATP:(d)GMP phosphotransferase | dGMP + ATP <=> ADP + dGDP | cytosol | 2.7.4.12, 2.7.4.8 | peg_146 | -
ATP:nucleoside-diphosphate phosphatransferase | ATP + dGDP <=> ADP + dGTP | cytosol | 2.7.4.6 | peg_1108 | -
2'-Deoxyguanosine 5'-triphosphate pyrophosphohydrolase | dGTP + H2O => dGMP + PPi | cytosol | 3.6.1.-, 3.6.1.19 | peg_248 | -
dGTP triphosphohydrolase | dGTP + H2O <=> Deoxyguanosine + Triphosphate + H+ | cytosol | 3.1.5.1 | peg_1328 | -
Ribonucleotide reductase: ADP | ADP + trdrd => trdox + dADP + H2O | cytosol | 1.17.4.1 | peg_1055 or peg_77 | -
ATP:nucleoside-diphosphate phosphatransferase | ATP + dADP <=> ADP + dATP | cytosol | 2.7.4.6 | peg_1108 | -
ATP:AMP phosphotransferase | ATP + dAMP <=> ADP + dADP | cytosol | 2.7.4.11, 2.7.4.3 | peg_65 | -
XMP:pyrophosphate phosphoribosyltransferase | PRPP + XAN => XMP + PPi | cytosol | 2.4.2.22, 2.4.2.8 | peg_396 | -
XTP pyrophosphohydrolase | H2O + XTP => XMP + PPi | cytosol | 3.6.1.-, 3.6.1.19, 3.6.1.66 | peg_248 | -
ATP:nucleoside-diphosphate phosphatransferase | ATP + GDP <=> ADP + GTP | cytosol | 2.7.4.6 | peg_1108 | -
1-(5-Phosphoribosyl)-5-amino-4-carboxyimidazole:L-aspartate ligase | ATP + L-Aspartate + 5'-Phosphoribosyl-4-carboxy-5-aminoimidazole => ADP + Phosphate + SAICAR + 2 H+ | cytosol | 6.3.2.6 | peg_1465 | -
ATP phosphohydrolase (protein-secreting) | ATP + H2O => ADP + Phosphate + H+ | cytosol | 3.6.1.15, 3.6.1.3, 3.6.1.5 | none (spontaneous) | -
ATP:AMP phosphotransferase | AMP + ATP <=> 2 ADP | cytosol | 2.7.4.3 | peg_65 | -
rxn04457 | 5-Hydroxy-2-oxo-4-ureido-2,5-dihydro-1H-imidazole-5-carboxylate + H+ => (R)-Allantoin + CO2 | cytosol | - | none (spontaneous) | -
rxn04456 | 5-Hydroxy-2-oxo-4-ureido-2,5-dihydro-1H-imidazole-5-carboxylate + H+ => CO2 + (S)(+)-Allantoin_C4H6N4O3 | cytosol | 4.1.1.- | none (spontaneous) | -

Genes: peg_396, peg_176, peg_815, peg_248, peg_588, peg_1108, peg_544, peg_183, peg_818, peg_1015, peg_752, peg_599, peg_1359, peg_1404, peg_900, peg_1055, peg_77, peg_1273, peg_652, peg_768, peg_431, peg_146, peg_65, peg_1328, peg_525, peg_1465